De Novo Triacylglycerol Biosynthesis TG(i-24:0/i-16:0/22:0) (SMP0043100, PW044004)

Organism: Homo sapiens
Category: Metabolic

Description:
A triglyceride (TG, triacylglycerol, TAG, or triacylglyceride) is an ester derived from glycerol and three fatty acids. Triglycerides are the main constituents of body fat in humans and other animals, as well as vegetable fat. They are also present in the blood to enable the bidirectional transference of adipose fat and blood glucose from the liver, and are a major component of human skin oils. (Wikipedia) De novo biosynthesis of triglycerides is also known as the phosphatidic acid pathway, and it is mainly associated with the liver and adipose tissue. All membrane-localized enzymes are coloured dark green in the image. First, dihydroxyacetone phosphate (or glycerone phosphate) from glycolysis is used by the cytosolic enzyme glycerol-3-phosphate dehydrogenase [NAD(+)] to synthesize sn-glycerol 3-phosphate. Second, the mitochondrial outer membrane enzyme glycerol-3-phosphate acyltransferase esterifies an acyl-group to the sn-1 position of sn-glycerol 3-phosphate to form 1-acyl-sn-glycerol 3-phosphate (lysophosphatidic acid or LPA). The next three steps are localized to the endoplasmic reticulum membrane. The enzyme 1-acyl-sn-glycerol-3-phosphate acyltransferase converts LPA into phosphatidic acid (1,2-diacyl-sn-glycerol 3-phosphate) by esterifying an acyl-group to the sn-2 position of the glycerol backbone. Next, magnesium-dependent phosphatidate phosphatase catalyzes the conversion of phosphatidic acid into diacylglycerol. Last, the enzyme diacylglycerol O-acyltransferase synthesizes triacylglycerol from diacylglycerol and a fatty acyl-CoA.

Steps:
1. NADH + Dihydroxyacetone phosphate + Hydrogen Ion => NAD + Glycerol 3-phosphate; catalyst: Glycerol-3-phosphate dehydrogenase [NAD(+)], cytoplasmic (GPD1)
2. Isotetracosanoyl-CoA + Glycerol 3-phosphate => Coenzyme A + LPA(i-24:0/0:0); catalyst: Glycerol-3-phosphate acyltransferase 1, mitochondrial (GPAM)
3. Isohexadecanoyl-CoA + LPA(i-24:0/0:0) => Coenzyme A + PA(i-24:0/i-16:0); catalyst: 1-acyl-sn-glycerol-3-phosphate acyltransferase alpha (AGPAT1)
4. Water + PA(i-24:0/i-16:0) => DG(i-24:0/i-16:0/0:0) + Phosphate; catalyst: Phosphatidate phosphatase LPIN1 (LPIN1)
5. DG(i-24:0/i-16:0/0:0) + Docosanoyl-CoA => Coenzyme A + TG(i-24:0/i-16:0/22:0); catalyst: Diacylglycerol O-acyltransferase 1 (DGAT1)

Linked pathways:
Glycolysis via Dihydroxyacetone phosphate

Proteins:
Glycerol-3-phosphate acyltransferase 1, mitochondrial (GPAM, Q9HCL2); Glycerol-3-phosphate dehydrogenase [NAD(+)], cytoplasmic (GPD1, P21695); 1-acyl-sn-glycerol-3-phosphate acyltransferase alpha (AGPAT1, Q99943); Diacylglycerol O-acyltransferase 1 (DGAT1, O75907); Phosphatidate phosphatase LPIN1 (LPIN1, Q14693)

Metabolites:
Coenzyme A; DG(i-24:0/i-16:0/0:0); Dihydroxyacetone phosphate; Docosanoyl-CoA; Glycerol 3-phosphate; Hydrogen Ion; Isohexadecanoyl-CoA; Isotetracosanoyl-CoA; LPA(i-24:0/0:0); NAD; NADH; PA(i-24:0/i-16:0); Phosphate; TG(i-24:0/i-16:0/22:0); Water

References:
PMID 18238778, PMID 21873652, PMID 16214399, PMID 8944226, PMID 24549054, PMID 7772607, PMID 14702039, PMID 17974005